One subsystem of model_Lplantarum_diamond_sampler (BioSystemsUM/merlinv4_paper), a genome-scale metabolic model of Lactiplantibacillus plantarum WCFS1: 4 reactions and 3 genes.

1. Taurocholate + H2O <=> Cholic acid + Taurine, EC 3.5.1.24
   H2O + Taurocholate ⇌ Cholic acid + Taurine  (inside)
   Genes: lp_3362 or lp_3536 or lp_0067

2. Taurochenodeoxycholate + H2O <=> Chenodeoxycholate + Taurine, EC 3.5.1.74, 3.5.1.24
   H2O + Taurochenodeoxycholate ⇌ Taurine + Chenodeoxycholate  (inside)
   Genes: lp_0067 or lp_3362 or lp_3536

3. Glycochenodeoxycholate + H2O <=> Chenodeoxycholate + Glycine, EC 3.5.1.24
   H2O + Glycochenodeoxycholate ⇌ Glycine + Chenodeoxycholate  (inside)
   Genes: lp_3536 or lp_3362 or lp_0067

4. Glycocholate + H2O <=> Cholic acid + Glycine, EC 3.5.1.24
   H2O + Glycocholate ⇌ Glycine + Cholic acid  (inside)
   Genes: lp_3362 or lp_3536 or lp_0067

Subsystem: Primary bile acid biosynthesis